# Nucleotide metabolism - Chlamydia trachomatis A/5291
KEGG pathway ctrx01232
Organism: Chlamydia trachomatis A/5291 (Prokaryotes > Bacteria > Chlamydiota > Chlamydia)
The steps and any description are KEGG's general ones. This genome's genes are matched to them by orthology.
Class: Pathway map

Deoxyribonucleotide biosynthesis, ADP/GDP/CDP/UDP => dATP/dGTP/dCTP/dUTP (module M00053, complete in this genome):
1. ADP => dADP. dADP + Thioredoxin disulfide + H2O <=> Thioredoxin + ADP (R02017, EC 1.17.4.1). Catalysed by ribonucleoside-diphosphate reductase alpha chain: A5291_00891; ribonucleoside-diphosphate reductase beta chain: A5291_00892.
2. dADP <=> dATP. ATP + dADP <=> ADP + dATP (R01137, EC 2.7.4.6). Catalysed by nucleoside-diphosphate kinase: A5291_00539.
3. New starting compound: GDP => dGDP. dGDP + Thioredoxin disulfide + H2O <=> GDP + Thioredoxin (R02019, EC 1.17.4.1). Catalysed by ribonucleoside-diphosphate reductase alpha chain: A5291_00891; ribonucleoside-diphosphate reductase beta chain: A5291_00892.
4. dGDP <=> dGTP. ATP + dGDP <=> ADP + dGTP (R01857, EC 2.7.4.6). Catalysed by nucleoside-diphosphate kinase: A5291_00539.
5. New starting compound: CDP => dCDP. dCDP + Thioredoxin disulfide + H2O <=> Thioredoxin + CDP (R02024, EC 1.17.4.1). Catalysed by ribonucleoside-diphosphate reductase alpha chain: A5291_00891; ribonucleoside-diphosphate reductase beta chain: A5291_00892.
6. dCDP <=> dCTP. ATP + dCDP <=> ADP + dCTP (R02326, EC 2.7.4.6). Catalysed by nucleoside-diphosphate kinase: A5291_00539.
7. New starting compound: UDP <=> dUDP. dUDP + Thioredoxin disulfide + H2O <=> Thioredoxin + UDP (R02018, EC 1.17.4.1). Catalysed by ribonucleoside-diphosphate reductase alpha chain: A5291_00891; ribonucleoside-diphosphate reductase beta chain: A5291_00892.
8. dUDP <=> dUTP. ATP + dUDP <=> ADP + dUTP (R02331, EC 2.7.4.6). Catalysed by nucleoside-diphosphate kinase: A5291_00539.

Pyrimidine ribonucleotide biosynthesis, UMP => UDP/UTP,CDP/CTP (module M00052, complete in this genome):
1. UMP <=> UDP. ATP + UMP <=> ADP + UDP (R00158, EC 2.7.4.22). Catalysed by uridylate kinase: A5291_00729.
2. UDP <=> UTP. ATP + UDP <=> ADP + UTP (R00156, EC 2.7.4.6). Catalysed by nucleoside-diphosphate kinase: A5291_00539.
3. UTP => CTP. ATP + UTP + Ammonia <=> ADP + Orthophosphate + CTP (R00571, EC 6.3.4.2). Catalysed by CTP synthase: A5291_00195. Alternatively: ATP + UTP + L-Glutamine + H2O <=> ADP + Orthophosphate + CTP + L-Glutamate (R00573, EC 6.3.4.2). Catalysed by CTP synthase: A5291_00195.
4. CTP <=> CDP. ATP + CDP <=> ADP + CTP (R00570, EC 2.7.4.6). Catalysed by nucleoside-diphosphate kinase: A5291_00539.

Pyrimidine deoxyribonucleotide biosynthesis, UDP => dTTP (module M00938, partly present):
1. UDP <=> dUDP. Reaction R02018 (A5291_00891, A5291_00892), as in step 7 of module M00053.
2. dUDP <=> dUTP. Reaction R02331 (A5291_00539), as in step 8 of module M00053.
3. dUTP => dUMP. dUTP + H2O <=> dUMP + Diphosphate (R02100, EC 3.6.1.23). Catalysed by dUTP diphosphatase: A5291_00308.
4. dUMP => dTMP. Reaction R02101 or R06613. No gene is listed for this step.
5. dTMP => dTDP. ATP + dTMP <=> ADP + dTDP (R02094, EC 2.7.4.9). Catalysed by dTMP kinase: A5291_00200.
6. dTDP <=> dTTP. ATP + dTDP <=> ADP + dTTP (R02093, EC 2.7.4.6). Catalysed by nucleoside-diphosphate kinase: A5291_00539.

Adenine ribonucleotide degradation, AMP => Urate (module M00958, partly present):
1. AMP => IMP. Reaction R00181. No gene is listed for this step.
2. IMP => Inosine. IMP + H2O <=> Inosine + Orthophosphate (R01126, EC 3.1.3.5). Catalysed by 5'/3'-nucleotidase: A5291_00232.
3. From the substrate of step 1: AMP => Adenosine. AMP + H2O <=> Adenosine + Orthophosphate (R00183, EC 3.1.3.5). Catalysed by 5'/3'-nucleotidase: A5291_00232.
4. Adenosine => Inosine. Adenosine + H2O <=> Inosine + Ammonia (R01560, EC 3.5.4.4). Catalysed by purine-nucleoside/S-methyl-5'-thioadenosine phosphorylase / adenosine deaminase: A5291_00058.
5. Inosine <=> Hypoxanthine. Inosine + Orthophosphate <=> Hypoxanthine + alpha-D-Ribose 1-phosphate (R01863, EC 2.4.2.1). Catalysed by purine-nucleoside/S-methyl-5'-thioadenosine phosphorylase / adenosine deaminase: A5291_00058.
6. Hypoxanthine => Xanthine. Reaction R01768 or R01769. No gene is listed for this step.
7. Xanthine => Urate. Reaction R02103 or R02107. No gene is listed for this step.

Adenine ribonucleotide biosynthesis, IMP => ADP,ATP (module M00049, partly present):
1. IMP => N6-(1,2-Dicarboxyethyl)-AMP. Reaction R01135. No gene is listed for this step.
2. N6-(1,2-Dicarboxyethyl)-AMP => AMP. Reaction R01083. No gene is listed for this step.
3. AMP <=> ADP. ATP + AMP <=> 2 ADP (R00127, EC 2.7.4.3). Catalysed by adenylate kinase: A5291_00131.
4. ADP <=> ATP. ATP + NDP <=> ADP + Nucleoside triphosphate (R00331, EC 2.7.4.6). Catalysed by nucleoside-diphosphate kinase: A5291_00539.

Guanine ribonucleotide biosynthesis, IMP => GDP,GTP (module M00050, partly present):
1. IMP => Xanthosine 5'-phosphate. Reaction R01130. No gene is listed for this step.
2. Xanthosine 5'-phosphate => GMP. Reaction R01230 or R01231. No gene is listed for this step.
3. GMP <=> GDP. ATP + GMP <=> ADP + GDP (R00332, EC 2.7.4.8). Catalysed by guanylate kinase: A5291_00032.
4. GDP <=> GTP. ATP + GDP <=> ADP + GTP (R00330, EC 2.7.4.6). Catalysed by nucleoside-diphosphate kinase: A5291_00539.

Guanine ribonucleotide degradation, GMP => Urate (module M00959, partly present):
1. GMP => Guanosine. GMP + H2O <=> Guanosine + Orthophosphate (R01227, EC 3.1.3.5). Catalysed by 5'/3'-nucleotidase: A5291_00232.
2. Guanosine <=> Guanine. Guanosine + Orthophosphate <=> Guanine + alpha-D-Ribose 1-phosphate (R02147, EC 2.4.2.1). Catalysed by purine-nucleoside/S-methyl-5'-thioadenosine phosphorylase / adenosine deaminase: A5291_00058.
3. Guanine => Xanthine. Reaction R01676. No gene is listed for this step.
4. Xanthine => Urate. Reaction R02103 or R02107. No gene is listed for this step.

Further reactions:
- AMP => Adenine. AMP + H2O <=> Adenine + D-Ribose 5-phosphate (R00182, EC 3.2.2.4). Catalysed by AMP nucleosidase: A5291_00811.
- dGMP => Deoxyguanosine. dGMP + H2O <=> Deoxyguanosine + Orthophosphate (R01968, EC 3.1.3.5). Catalysed by 5'/3'-nucleotidase: A5291_00232.
- dGMP <=> dGDP. ATP + dGMP <=> ADP + dGDP (R02090, EC 2.7.4.8). Catalysed by guanylate kinase: A5291_00032.
- UMP => Uridine. UMP + H2O <=> Uridine + Orthophosphate (R00963, EC 3.1.3.5). Catalysed by 5'/3'-nucleotidase: A5291_00232.
- CMP => Cytidine. CMP + H2O <=> Cytidine + Orthophosphate (R00511, EC 3.1.3.5). Catalysed by 5'/3'-nucleotidase: A5291_00232.
- CMP <=> CDP. ATP + CMP <=> ADP + CDP (R00512, EC 2.7.4.25). Catalysed by CMP/dCMP kinase: A5291_00485.
- dUMP => dUDP. ATP + dUMP <=> ADP + dUDP (R02098, EC 2.7.4.9). Catalysed by dTMP kinase: A5291_00200.
- dUMP => Deoxyuridine. dUMP + H2O <=> Deoxyuridine + Orthophosphate (R02102, EC 3.1.3.5). Catalysed by 5'/3'-nucleotidase: A5291_00232.
- dCMP => Deoxycytidine. dCMP + H2O <=> Deoxycytidine + Orthophosphate (R01664, EC 3.1.3.5). Catalysed by 5'/3'-nucleotidase: A5291_00232.
- dCMP <=> dCDP. ATP + dCMP <=> ADP + dCDP (R01665, EC 2.7.4.25). Catalysed by CMP/dCMP kinase: A5291_00485.
- dCTP => dUTP. dCTP + H2O <=> dUTP + Ammonia (R02325, EC 3.5.4.13). Catalysed by dCTP deaminase: A5291_00041.
- dTMP => Thymidine. dTMP + H2O <=> Thymidine + Orthophosphate (R01569, EC 3.1.3.5). Catalysed by 5'/3'-nucleotidase: A5291_00232.
- dTTP => dTMP. dTTP + H2O <=> dTMP + Diphosphate (R11323, EC 3.6.1.-). Catalysed by nucleoside triphosphate pyrophosphatase: A5291_00371.
- Adenosine <=> Adenine. Adenosine + Orthophosphate <=> Adenine + alpha-D-Ribose 1-phosphate (R01561, EC 2.4.2.1). Catalysed by purine-nucleoside/S-methyl-5'-thioadenosine phosphorylase / adenosine deaminase: A5291_00058.
- Xanthosine 5'-phosphate => Xanthosine. Xanthosine 5'-phosphate + H2O <=> Xanthosine + Orthophosphate (R02719, EC 3.1.3.5). Catalysed by 5'/3'-nucleotidase: A5291_00232.
- UTP => UMP. UTP + H2O <=> UMP + Diphosphate (R00662, EC 3.6.1.-). Catalysed by nucleoside triphosphate pyrophosphatase: A5291_00371.
- CTP => CMP. CTP + H2O <=> CMP + Diphosphate (R00515, EC 3.6.1.-). Catalysed by nucleoside triphosphate pyrophosphatase: A5291_00371.
- XTP => Xanthosine 5'-phosphate. XTP + H2O <=> Xanthosine 5'-phosphate + Diphosphate (R02720, EC 3.6.1.66). Catalysed by XTP/dITP diphosphohydrolase: A5291_00649.
- dIDP <=> dITP. ATP + dIDP <=> ADP + dITP (R03530, EC 2.7.4.6). Catalysed by nucleoside-diphosphate kinase: A5291_00539.
- dITP => 2'-Deoxyinosine 5'-phosphate. dITP + H2O <=> 2'-Deoxyinosine 5'-phosphate + Diphosphate (R03531, EC 3.6.1.66). Catalysed by XTP/dITP diphosphohydrolase: A5291_00649.
- 2'-Deoxyinosine 5'-phosphate => Deoxyinosine. 2'-Deoxyinosine 5'-phosphate + H2O <=> Deoxyinosine + Orthophosphate (R12958, EC 3.1.3.5). Catalysed by 5'/3'-nucleotidase: A5291_00232.
- IDP <=> ITP. ATP + IDP <=> ADP + ITP (R00722, EC 2.7.4.6). Catalysed by nucleoside-diphosphate kinase: A5291_00539.
- dAMP <=> dADP. ATP + dAMP <=> ADP + dADP (R01547, EC 2.7.4.3). Catalysed by adenylate kinase: A5291_00131.
- dAMP => Deoxyadenosine. dAMP + H2O <=> Deoxyadenosine + Orthophosphate (R02088, EC 3.1.3.5). Catalysed by 5'/3'-nucleotidase: A5291_00232.

Modules complete in this genome:
- Pyrimidine ribonucleotide biosynthesis, UMP => UDP/UTP,CDP/CTP (M00052)
- Deoxyribonucleotide biosynthesis, ADP/GDP/CDP/UDP => dATP/dGTP/dCTP/dUTP (M00053)
